Pathway: Sulfur cycle - Bdellovibrio bacteriovorus Tiberius
KEGG pathway bbat01320
Organism: Bdellovibrio bacteriovorus Tiberius (Prokaryotes > Bacteria > Bdellovibrionota > Bdellovibrio)
Derived from the reference map by orthology, which does not show that the pathway is active here.
Class: Pathway map

## Reactions
* Hydrogen sulfide => L-Cysteine. O-Acetyl-L-serine + Hydrogen sulfide <=> L-Cysteine + Acetate (R00897, EC 2.5.1.47). Catalysed by cysteine synthase: Bdt_1695, cysM (Bdt_1720).

## Other genes on the map
* Bdt_0566: hypothetical protein [K16937; EC 1.8.5.2]

## Modules complete in this genome
* Cysteine biosynthesis, serine => cysteine (M00021)
